Carbon metabolism - Oligella urethralis
KEGG pathway our01200
Organism: Oligella urethralis (Prokaryotes > Bacteria > Betaproteobacteria > Oligella)
Projected from a reference pathway through KEGG orthologs, so not all of it need apply to this organism.
Class: Pathway map

Carbon metabolism is the most basic aspect of life. This map presents an overall view of central carbon metabolism, where the number of carbons is shown for each compound denoted by a circle, excluding a cofactor (CoA, CoM, THF, or THMPT) that is replaced by an asterisk. The map contains carbon utilization pathways of glycolysis (map00010), pentose phosphate pathway (map00030), and citrate cycle (map00020), and six known carbon fixation pathways (map00710 and map00720) as well as some pathways of methane metabolism (map00680). The six carbon fixation pathways are: (1) reductive pentose phosphate cycle (Calvin cycle) in plants and cyanobacteria that perform oxygenic photosynthesis, (2) reductive citrate cycle in photosynthetic green sulfur bacteria and some chemolithoautotrophs, (3) 3-hydroxypropionate bi-cycle in photosynthetic green nonsulfur bacteria, two variants of 4-hydroxybutyrate pathways in Crenarchaeota called (4) hydroxypropionate-hydroxybutyrate cycle and (5) dicarboxylate-hydroxybutyrate cycle, and (6) reductive acetyl-CoA pathway in methanogenic bacteria.

[Citrate cycle (TCA cycle, Krebs cycle) (module M00009, complete in this genome)]
1. Acetyl-CoA + Oxaloacetate <=> Citrate. Citrate + CoA <=> Acetyl-CoA + H2O + Oxaloacetate (R00351, EC 2.3.3.1, 2.3.3.5). Catalysed by citrate synthase: gltA (CEQ07_04465); 2-methylcitrate synthase: CEQ07_04420.
2. Citrate => Isocitrate. Citrate <=> cis-Aconitate + H2O (R01325, EC 4.2.1.3). Catalysed by aconitate hydratase: acnA (CEQ07_04395); aconitate hydratase 2 / 2-methylisocitrate dehydratase: acnB (CEQ07_04405). Then: Isocitrate <=> cis-Aconitate + H2O (R01900, EC 4.2.1.3). Catalysed by aconitate hydratase: acnA; aconitate hydratase 2 / 2-methylisocitrate dehydratase: acnB. Alternatively: Citrate <=> Isocitrate (R01324, EC 4.2.1.3). Catalysed by aconitate hydratase: acnA; aconitate hydratase 2 / 2-methylisocitrate dehydratase: acnB.
3. Isocitrate => 2-Oxoglutarate. Isocitrate + NADP+ <=> Oxalosuccinate + NADPH + H+ (R01899, EC 1.1.1.42). Catalysed by isocitrate dehydrogenase: CEQ07_09315. Then: Oxalosuccinate <=> 2-Oxoglutarate + CO2 (R00268, EC 1.1.1.42). Catalysed by isocitrate dehydrogenase: CEQ07_09315. Alternatively: Isocitrate + NADP+ <=> 2-Oxoglutarate + CO2 + NADPH + H+ (R00267, EC 1.1.1.42). Catalysed by isocitrate dehydrogenase: CEQ07_09315.
4. 2-Oxoglutarate + Enzyme N6-(lipoyl)lysine => [Dihydrolipoyllysine-residue succinyltransferase] S-succinyldihydrolipoyllysine. 2-Oxoglutarate + Thiamin diphosphate <=> 3-Carboxy-1-hydroxypropyl-ThPP + CO2 (R00621, EC 1.2.4.2). Catalysed by 2-oxoglutarate dehydrogenase E1 component: sucA (CEQ07_02755). Then: 3-Carboxy-1-hydroxypropyl-ThPP + Enzyme N6-(lipoyl)lysine <=> [Dihydrolipoyllysine-residue succinyltransferase] S-succinyldihydrolipoyllysine + Thiamin diphosphate (R03316, EC 1.2.4.2). Catalysed by 2-oxoglutarate dehydrogenase E1 component: sucA. Alternatively: 2-Oxoglutarate + Enzyme N6-(lipoyl)lysine <=> [Dihydrolipoyllysine-residue succinyltransferase] S-succinyldihydrolipoyllysine + CO2 (R01700, EC 1.2.4.2). Catalysed by 2-oxoglutarate dehydrogenase E1 component: sucA.
5. [Dihydrolipoyllysine-residue succinyltransferase] S-succinyldihydrolipoyllysine => Succinyl-CoA + Enzyme N6-(dihydrolipoyl)lysine. Succinyl-CoA + Enzyme N6-(dihydrolipoyl)lysine <=> CoA + [Dihydrolipoyllysine-residue succinyltransferase] S-succinyldihydrolipoyllysine (R02570, EC 2.3.1.61). Catalysed by 2-oxoglutarate dehydrogenase E2 component (dihydrolipoamide succinyltransferase): CEQ07_02760.
6. Enzyme N6-(dihydrolipoyl)lysine => Enzyme N6-(lipoyl)lysine. Enzyme N6-(dihydrolipoyl)lysine + NAD+ <=> Enzyme N6-(lipoyl)lysine + NADH + H+ (R07618, EC 1.8.1.4). Catalysed by dihydrolipoyl dehydrogenase: lpdA (CEQ07_02765), lpdA (CEQ07_06000).
7. Succinyl-CoA <=> Succinate. ATP + Succinate + CoA <=> ADP + Orthophosphate + Succinyl-CoA (R00405, EC 6.2.1.5). Catalysed by succinyl-CoA synthetase alpha subunit: CEQ07_06220; succinyl-CoA synthetase beta subunit: CEQ07_06225. Alternatively: Succinyl-CoA + Acetate <=> Acetyl-CoA + Succinate (R10343, EC 2.8.3.18). Catalysed by succinyl-CoA:acetate CoA-transferase: CEQ07_09010.
8. Succinate <=> Fumarate. Quinone + Succinate <=> Hydroquinone + Fumarate (R02164, EC 1.3.5.1). Catalysed by succinate dehydrogenase flavoprotein subunit: CEQ07_04450; succinate dehydrogenase iron-sulfur subunit: sdhB (CEQ07_04455); succinate dehydrogenase cytochrome b subunit: sdhC (CEQ07_04440); succinate dehydrogenase membrane anchor subunit: sdhD (CEQ07_04445).
9. Fumarate <=> (S)-Malate. (S)-Malate <=> Fumarate + H2O (R01082, EC 4.2.1.2). Catalysed by fumarate hydratase, class I: CEQ07_03090; fumarate hydratase, class II: fumC (CEQ07_02680).
10. (S)-Malate <=> Oxaloacetate. (S)-Malate + NAD+ <=> Oxaloacetate + NADH + H+ (R00342, EC 1.1.1.37). Catalysed by malate dehydrogenase: CEQ07_04430.

[Methylcitrate cycle (module M00982, complete in this genome)]
1. Oxaloacetate + Propanoyl-CoA <=> 2-Methylcitrate. 2-Methylcitrate + CoA <=> Propanoyl-CoA + Oxaloacetate + H2O (R00931, EC 2.3.3.5). Catalysed by 2-methylcitrate synthase: CEQ07_04420.
2. 2-Methylcitrate => 2-Methyl-trans-aconitate. 2-Methylcitrate <=> 2-Methyl-trans-aconitate + H2O (R11263, EC 4.2.1.117). Catalysed by 2-methylcitrate dehydratase (2-methyl-trans-aconitate forming): CEQ07_10050.
3. 2-Methyl-trans-aconitate <=> (Z)-But-2-ene-1,2,3-tricarboxylate (R11264, EC 5.3.3.-). Catalysed by 2-methylaconitate isomerase: prpF (CEQ07_00540).
4. (Z)-But-2-ene-1,2,3-tricarboxylate <=> (2S,3R)-3-Hydroxybutane-1,2,3-tricarboxylate. (2S,3R)-3-Hydroxybutane-1,2,3-tricarboxylate <=> (Z)-But-2-ene-1,2,3-tricarboxylate + H2O (R04425, EC 4.2.1.99). Catalysed by aconitate hydratase 2 / 2-methylisocitrate dehydratase: acnB; aconitate hydratase A / 2-methylisocitrate dehydratase: acnA.
5. (2S,3R)-3-Hydroxybutane-1,2,3-tricarboxylate <=> Succinate. (2S,3R)-3-Hydroxybutane-1,2,3-tricarboxylate <=> Pyruvate + Succinate (R00409, EC 4.1.3.30). Catalysed by isocitrate/methylisocitrate lyase: CEQ07_07355; methylisocitrate lyase: CEQ07_04425.
6. Succinate <=> Fumarate. Reaction R02164 (CEQ07_04450, sdhB, sdhC, sdhD), as in step 8 of module M00009.
7. Fumarate <=> (S)-Malate. Reaction R01082 (CEQ07_03090, fumC), as in step 9 of module M00009.
8. (S)-Malate <=> Oxaloacetate. Reaction R00342 (CEQ07_04430), as in step 10 of module M00009.

[Pentose phosphate pathway, non-oxidative phase, fructose-6P => ribose-5P (module M00007, complete in this genome)]
1. D-Fructose 6-phosphate + D-Glyceraldehyde 3-phosphate <=> D-Erythrose 4-phosphate + D-Xylulose 5-phosphate (R01067, EC 2.2.1.1). Catalysed by transketolase: tkt (CEQ07_02665), CEQ07_05340, CEQ07_05345.
2. D-Erythrose 4-phosphate + D-Fructose 6-phosphate <=> Sedoheptulose 7-phosphate + D-Glyceraldehyde 3-phosphate. Sedoheptulose 7-phosphate + D-Glyceraldehyde 3-phosphate <=> D-Erythrose 4-phosphate + D-Fructose 6-phosphate (R08575, EC 2.2.1.2). Catalysed by transaldolase: tal (CEQ07_03220).
3. Sedoheptulose 7-phosphate + D-Glyceraldehyde 3-phosphate <=> D-Ribose 5-phosphate + D-Xylulose 5-phosphate (R01641, EC 2.2.1.1). Catalysed by transketolase: tkt, CEQ07_05340, CEQ07_05345.
4. D-Xylulose 5-phosphate <=> D-Ribulose 5-phosphate. D-Ribulose 5-phosphate <=> D-Xylulose 5-phosphate (R01529, EC 5.1.3.1). Catalysed by ribulose-phosphate 3-epimerase: CEQ07_00535.
5. D-Ribulose 5-phosphate <=> D-Ribose 5-phosphate. D-Ribose 5-phosphate <=> D-Ribulose 5-phosphate (R01056, EC 5.3.1.6). Catalysed by ribose 5-phosphate isomerase A: CEQ07_07370.

[Glyoxylate cycle (module M00012, complete in this genome)]
1. Acetyl-CoA + Oxaloacetate <=> Citrate. Reaction R00351 (gltA, CEQ07_04420), as in step 1 of module M00009.
2. Citrate => cis-Aconitate. Reaction R01325 (acnA, acnB), as in step 2 of module M00009.
3. cis-Aconitate => Isocitrate. Reaction R01900 (acnA, acnB), as in step 2 of module M00009.
4. Isocitrate => Glyoxylate. Isocitrate <=> Succinate + Glyoxylate (R00479, EC 4.1.3.1). Catalysed by isocitrate/methylisocitrate lyase: CEQ07_07355.
5. Acetyl-CoA + Glyoxylate <=> (S)-Malate. (S)-Malate + CoA <=> Acetyl-CoA + H2O + Glyoxylate (R00472, EC 2.3.3.9). Catalysed by malate synthase: CEQ07_07360.
6. (S)-Malate <=> Oxaloacetate. Reaction R00342 (CEQ07_04430), as in step 10 of module M00009.

[Serine biosynthesis, glycerate-3P => serine (module M00020, complete in this genome)]
1. 3-Phospho-D-glycerate => 3-Phosphonooxypyruvate. 3-Phospho-D-glycerate + NAD+ <=> 3-Phosphonooxypyruvate + NADH + H+ (R01513, EC 1.1.1.95). Catalysed by D-3-phosphoglycerate dehydrogenase / 2-oxoglutarate reductase: CEQ07_11050.
2. 3-Phosphonooxypyruvate => O-Phospho-L-serine. O-Phospho-L-serine + 2-Oxoglutarate <=> 3-Phosphonooxypyruvate + L-Glutamate (R04173, EC 2.6.1.52). Catalysed by phosphoserine aminotransferase: CEQ07_07205.
3. O-Phospho-L-serine => L-Serine. O-Phospho-L-serine + H2O <=> L-Serine + Orthophosphate (R00582, EC 3.1.3.3). Catalysed by phosphoserine phosphatase: serB (CEQ07_06400).

[Reductive pentose phosphate cycle (Calvin cycle) (module M00165, partly present)]
1. CO2 + D-Ribulose 1,5-bisphosphate => 3-Phospho-D-glycerate. Reaction R00024. No gene is listed for this step.
2. 3-Phospho-D-glycerate <=> 3-Phospho-D-glyceroyl phosphate. ATP + 3-Phospho-D-glycerate <=> ADP + 3-Phospho-D-glyceroyl phosphate (R01512, EC 2.7.2.3). Catalysed by phosphoglycerate kinase: pgk (CEQ07_02675).
3. 3-Phospho-D-glyceroyl phosphate <=> D-Glyceraldehyde 3-phosphate. D-Glyceraldehyde 3-phosphate + Orthophosphate + NAD+ <=> 3-Phospho-D-glyceroyl phosphate + NADH + H+ (R01061, EC 1.2.1.12). Catalysed by glyceraldehyde 3-phosphate dehydrogenase (phosphorylating): gap (CEQ07_02670).
4. D-Glyceraldehyde 3-phosphate <=> Glycerone phosphate (R01015, EC 5.3.1.1). Catalysed by triosephosphate isomerase (TIM): CEQ07_03710.
5. D-Glyceraldehyde 3-phosphate + Glycerone phosphate <=> D-Fructose 1,6-bisphosphate. D-Fructose 1,6-bisphosphate <=> Glycerone phosphate + D-Glyceraldehyde 3-phosphate (R01068, EC 4.1.2.13). Catalysed by fructose-bisphosphate aldolase, class II: CEQ07_09045.
6. D-Fructose 1,6-bisphosphate => D-Fructose 6-phosphate. D-Fructose 1,6-bisphosphate + H2O <=> D-Fructose 6-phosphate + Orthophosphate (R00762, EC 3.1.3.11). Catalysed by fructose-1,6-bisphosphatase I: CEQ07_03415.
7. D-Fructose 6-phosphate + D-Glyceraldehyde 3-phosphate <=> D-Erythrose 4-phosphate + D-Xylulose 5-phosphate. Reaction R01067 (tkt, CEQ07_05340, CEQ07_05345), as in step 1 of module M00007.
8. D-Erythrose 4-phosphate + Glycerone phosphate => Sedoheptulose 1,7-bisphosphate. Sedoheptulose 1,7-bisphosphate <=> Glycerone phosphate + D-Erythrose 4-phosphate (R01829, EC 4.1.2.13). Catalysed by fructose-bisphosphate aldolase, class II: CEQ07_09045.
9. From the product of step 7: D-Erythrose 4-phosphate + D-Fructose 6-phosphate <=> Sedoheptulose 7-phosphate + D-Glyceraldehyde 3-phosphate. Reaction R08575 (tal), as in step 2 of module M00007.
10. From the product of step 8: Sedoheptulose 1,7-bisphosphate => Sedoheptulose 7-phosphate. Reaction R01845. No gene is listed for this step.
11. Sedoheptulose 7-phosphate + D-Glyceraldehyde 3-phosphate <=> D-Ribose 5-phosphate + D-Xylulose 5-phosphate. Reaction R01641 (tkt, CEQ07_05340, CEQ07_05345), as in step 3 of module M00007.
12. D-Ribose 5-phosphate <=> D-Ribulose 5-phosphate. Reaction R01056 (CEQ07_07370), as in step 5 of module M00007.
13. From the product of step 11: D-Xylulose 5-phosphate <=> D-Ribulose 5-phosphate. Reaction R01529 (CEQ07_00535), as in step 4 of module M00007.
14. D-Ribulose 5-phosphate => D-Ribulose 1,5-bisphosphate. Reaction R01523. No gene is listed for this step.

[Glycolysis (Embden-Meyerhof pathway), glucose => pyruvate (module M00001, partly present)]
1. alpha-D-Glucose => alpha-D-Glucose 6-phosphate. Reaction R01786 or R02189 or R09085. No gene is listed for this step.
2. alpha-D-Glucose 6-phosphate <=> D-Fructose 6-phosphate (R13199, EC 5.3.1.9). Catalysed by glucose-6-phosphate isomerase: CEQ07_00430.
3. D-Fructose 6-phosphate => D-Fructose 1,6-bisphosphate. Reaction R00756 or R05805. No gene is listed for this step.
4. D-Fructose 1,6-bisphosphate <=> Glycerone phosphate + D-Glyceraldehyde 3-phosphate. Reaction R01068 (CEQ07_09045), as in step 5 of module M00165.
5. Glycerone phosphate <=> D-Glyceraldehyde 3-phosphate. Reaction R01015 (CEQ07_03710), as in step 4 of module M00165.
6. D-Glyceraldehyde 3-phosphate <=> 3-Phospho-D-glyceroyl phosphate. Reaction R01061 (gap), as in step 3 of module M00165.
7. 3-Phospho-D-glyceroyl phosphate <=> 3-Phospho-D-glycerate. Reaction R01512 (pgk), as in step 2 of module M00165.
8. 3-Phospho-D-glycerate <=> 2-Phospho-D-glycerate. 2-Phospho-D-glycerate <=> 3-Phospho-D-glycerate (R01518, EC 5.4.2.11). Catalysed by 2,3-bisphosphoglycerate-dependent phosphoglycerate mutase: CEQ07_01570; 2,3-bisphosphoglycerate-dependent phosphoglycerate mutase: CEQ07_03250.
9. 2-Phospho-D-glycerate <=> Phosphoenolpyruvate. 2-Phospho-D-glycerate <=> Phosphoenolpyruvate + H2O (R00658, EC 4.2.1.11). Catalysed by enolase 1/2/3: CEQ07_06545.
10. Phosphoenolpyruvate => Pyruvate. Reaction R00200. No gene is listed for this step.

[C4-dicarboxylic acid cycle, NADP - malic enzyme type (module M00172, partly present)]
1. Phosphoenolpyruvate => Oxaloacetate. Orthophosphate + Oxaloacetate <=> H2O + Phosphoenolpyruvate + CO2 (R00345, EC 4.1.1.31). Catalysed by phosphoenolpyruvate carboxylase: CEQ07_00930.
2. Oxaloacetate <=> (S)-Malate. Reaction R00343. No gene is listed for this step.
3. (S)-Malate <=> Pyruvate + CO2. (S)-Malate + NADP+ <=> Pyruvate + CO2 + NADPH + H+ (R00216, EC 1.1.1.40). Catalysed by malate dehydrogenase (oxaloacetate-decarboxylating)(NADP+): CEQ07_02650, CEQ07_02750.
4. Pyruvate => Phosphoenolpyruvate. Reaction R00206. No gene is listed for this step.

[Further reactions]
* Acetyl-CoA => Malonyl-CoA. ATP + Acetyl-CoA + HCO3- <=> ADP + Orthophosphate + Malonyl-CoA (R00742, EC 6.4.1.2). Catalysed by acetyl-CoA carboxylase, biotin carboxylase subunit: accC (CEQ07_01045); acetyl-CoA carboxylase carboxyl transferase subunit alpha: CEQ07_07735; acetyl-CoA carboxylase carboxyl transferase subunit beta: CEQ07_08035; acetyl-CoA carboxylase biotin carboxyl carrier protein: CEQ07_01040.
* 3-Hydroxypropionyl-CoA => Propenoyl-CoA. 3-Hydroxypropionyl-CoA <=> Propenoyl-CoA + H2O (R03045, EC 4.2.1.17). Catalysed by 3-hydroxyacyl-CoA dehydrogenase / enoyl-CoA hydratase / 3-hydroxybutyryl-CoA epimerase / enoyl-CoA isomerase: CEQ07_00290.
* Crotonoyl-CoA <=> (S)-3-Hydroxybutanoyl-CoA. (S)-3-Hydroxybutanoyl-CoA <=> Crotonoyl-CoA + H2O (R03026, EC 4.2.1.17). Catalysed by 3-hydroxyacyl-CoA dehydrogenase / enoyl-CoA hydratase / 3-hydroxybutyryl-CoA epimerase / enoyl-CoA isomerase: CEQ07_00290.
* (S)-3-Hydroxybutanoyl-CoA <=> Acetoacetyl-CoA. (S)-3-Hydroxybutanoyl-CoA + NAD+ <=> Acetoacetyl-CoA + NADH + H+ (R01975, EC 1.1.1.35). Catalysed by 3-hydroxyacyl-CoA dehydrogenase / enoyl-CoA hydratase / 3-hydroxybutyryl-CoA epimerase / enoyl-CoA isomerase: CEQ07_00290.
* Acetoacetyl-CoA <=> Acetyl-CoA. 2 Acetyl-CoA <=> CoA + Acetoacetyl-CoA (R00238, EC 2.3.1.9). Catalysed by acetyl-CoA C-acetyltransferase: CEQ07_10520, CEQ07_11295, CEQ07_11590.
* Pyruvate => Phosphoenolpyruvate. ATP + Pyruvate + H2O <=> AMP + Phosphoenolpyruvate + Orthophosphate (R00199, EC 2.7.9.2). Catalysed by pyruvate, water dikinase: CEQ07_05865.
* Acetoacetyl-CoA <=> (R)-3-Hydroxybutanoyl-CoA. (R)-3-Hydroxybutanoyl-CoA + NADP+ <=> Acetoacetyl-CoA + NADPH + H+ (R01977, EC 1.1.1.36). Catalysed by acetoacetyl-CoA reductase: CEQ07_02925, CEQ07_04960.
* Hydrogen peroxide => Oxygen. 2 Hydrogen peroxide <=> Oxygen + 2 H2O (R00009, EC 1.11.1.6). Catalysed by catalase: CEQ07_10905.
* Glycine => L-Serine. 5,10-Methylenetetrahydrofolate + Glycine + H2O <=> Tetrahydrofolate + L-Serine (R00945, EC 2.1.2.1). Catalysed by glycine hydroxymethyltransferase: glyA (CEQ07_01165).
* Glycine => Ammonia. Glycine + Tetrahydrofolate + NAD+ <=> 5,10-Methylenetetrahydrofolate + Ammonia + CO2 + NADH + H+ (R01221, EC 1.4.1.27). Catalysed by dihydrolipoyl dehydrogenase: lpdA; glycine cleavage system H protein: gcvH (CEQ07_00885).
* Acetate <=> Acetyl phosphate. ATP + Acetate <=> ADP + Acetyl phosphate (R00315, EC 2.7.2.1). Catalysed by acetate kinase: CEQ07_11570.
* Acetate => Acetyl-CoA. ATP + Acetate + CoA <=> AMP + Diphosphate + Acetyl-CoA (R00235, EC 6.2.1.1). Catalysed by acetyl-CoA synthetase: CEQ07_07060.
* 10-Formyltetrahydrofolate => 5,10-Methenyltetrahydrofolate. 5,10-Methenyltetrahydrofolate + H2O <=> 10-Formyltetrahydrofolate + H+ (R01655, EC 3.5.4.9). Catalysed by methylenetetrahydrofolate dehydrogenase (NADP+) / methenyltetrahydrofolate cyclohydrolase: CEQ07_06025.
* 5,10-Methenyltetrahydrofolate => 5,10-Methylenetetrahydrofolate. 5,10-Methylenetetrahydrofolate + NADP+ <=> 5,10-Methenyltetrahydrofolate + NADPH (R01220, EC 1.5.1.5). Catalysed by methylenetetrahydrofolate dehydrogenase (NADP+) / methenyltetrahydrofolate cyclohydrolase: CEQ07_06025.
* 5,10-Methylenetetrahydrofolate => 5-Methyltetrahydrofolate. 5-Methyltetrahydrofolate + NAD+ <=> 5,10-Methylenetetrahydrofolate + NADH + H+ (R07168, EC 1.5.1.54). Catalysed by methylenetetrahydrofolate reductase (NADH): metF (CEQ07_01835).
* 3-Oxopropanoate => Acetyl-CoA. 3-Oxopropanoate + CoA + NAD+ <=> Acetyl-CoA + CO2 + NADH + H+ (R00705, EC 1.2.1.18, 1.2.1.27). Catalysed by malonate-semialdehyde dehydrogenase (acetylating) / methylmalonate-semialdehyde dehydrogenase: mmsA (CEQ07_02940).
* 3-Oxopropanoate => Acetyl-CoA. 3-Oxopropanoate + CoA + NADP+ <=> Acetyl-CoA + CO2 + NADPH + H+ (R00706, EC 1.2.1.18). Catalysed by malonate-semialdehyde dehydrogenase (acetylating) / methylmalonate-semialdehyde dehydrogenase: mmsA.
* Dihydrolipoylprotein => Lipoylprotein. Dihydrolipoylprotein + NAD+ <=> Lipoylprotein + NADH + H+ (R03815, EC 1.8.1.4). Catalysed by dihydrolipoyl dehydrogenase: lpdA.
* L-Serine => O-Acetyl-L-serine. L-Serine + Acetyl-CoA <=> O-Acetyl-L-serine + CoA (R00586, EC 2.3.1.30). Catalysed by serine O-acetyltransferase: CEQ07_10085.
* D-Ribose 5-phosphate <=> 5-Phospho-alpha-D-ribose 1-diphosphate. ATP + D-Ribose 5-phosphate <=> AMP + 5-Phospho-alpha-D-ribose 1-diphosphate (R01049, EC 2.7.6.1). Catalysed by ribose-phosphate pyrophosphokinase: CEQ07_09670.
* 2-Oxoglutarate <=> L-Glutamate. L-Glutamate + NADP+ + H2O <=> 2-Oxoglutarate + Ammonia + NADPH + H+ (R00248, EC 1.4.1.3). Catalysed by glutamate dehydrogenase (NAD(P)+): CEQ07_04470.
* Pyruvate => Acetyl-CoA. Pyruvate + CoA + NAD+ <=> Acetyl-CoA + CO2 + NADH + H+ (R00209, EC 1.2.1.104). Catalysed by pyruvate dehydrogenase E1 component: aceE (CEQ07_06010); dihydrolipoyl dehydrogenase: lpdA; pyruvate dehydrogenase E2 component (dihydrolipoyllysine-residue acetyltransferase): aceF (CEQ07_06005).
* 2-Oxoglutarate => Succinyl-CoA. 2-Oxoglutarate + CoA + NAD+ <=> Succinyl-CoA + CO2 + NADH + H+ (R08549, EC 1.2.1.105). Catalysed by 2-oxoglutarate dehydrogenase E1 component: sucA; dihydrolipoyl dehydrogenase: lpdA; 2-oxoglutarate dehydrogenase E2 component (dihydrolipoamide succinyltransferase): CEQ07_02760.
* alpha-D-Glucose 6-phosphate <=> beta-D-Fructose 6-phosphate (R02740, EC 5.3.1.9). Catalysed by glucose-6-phosphate isomerase: CEQ07_00430.
* L-Serine => Ammonia + Pyruvate. L-Serine <=> Pyruvate + Ammonia (R00220, EC 4.3.1.19). Catalysed by threonine dehydratase: ilvA (CEQ07_09825).
* Formate => CO2. Formate + NAD+ <=> H+ + CO2 + NADH (R00519, EC 1.17.1.9). Catalysed by formate dehydrogenase major subunit: fdnG (CEQ07_06105), CEQ07_06110, CEQ07_08255; formate dehydrogenase iron-sulfur subunit: fdxH (CEQ07_05775), CEQ07_08250; formate dehydrogenase subunit delta: CEQ07_08265; formate dehydrogenase subunit gamma: CEQ07_05770, CEQ07_08245.
* Formaldehyde => Formate. S-Formylglutathione + H2O <=> Formate + Glutathione (R00527, EC 3.1.2.12). Catalysed by S-formylglutathione hydrolase: fghA (CEQ07_08635).
* Formaldehyde => Formate. S-(Hydroxymethyl)glutathione + NAD+ <=> S-Formylglutathione + NADH + H+ (R06983, EC 1.1.1.284). Catalysed by S-(hydroxymethyl)glutathione dehydrogenase / alcohol dehydrogenase: CEQ07_08630.

[Modules complete in this genome]
* Serine biosynthesis, glycerate-3P => serine (M00020)
* Citrate cycle, first carbon oxidation, oxaloacetate => 2-oxoglutarate (M00010)
* Citrate cycle, second carbon oxidation, 2-oxoglutarate => oxaloacetate (M00011)
* Glyoxylate cycle (M00012)
* PRPP biosynthesis, ribose-5P => PRPP (M00005)
* Pentose phosphate pathway, non-oxidative phase, fructose-6P => ribose-5P (M00007)
* Citrate cycle (TCA cycle, Krebs cycle) (M00009)
* CAM (Crassulacean acid metabolism), dark (M00168)
* Pyruvate oxidation, pyruvate => acetyl-CoA (M00307)
* Methylcitrate cycle (M00982)
